Unassigned in Bacillus cereus m1550
Subsystem of AGORA2 Bacillus cereus m1550, a genome-scale metabolic model of Bacillus cereus m1550, version 2.01. It holds 5 reactions and 9 genes.

- ATP + H+ + Propionate -> Propinol adenylate + Diphosphate in the cytosol. Propanoate:CoA ligase (AMP-forming) irreversible, encoded by BCERE0011_RS22035.
- Propinol adenylate + CoA <-> AMP + H+ + Propanoyl-CoA in the cytosol. Propinol Adenylate:Coa Ligase (AMP-Forming) Ec:6.2.1.17 Ec:6.2.1.1, encoded by BCERE0011_RS22035. MetaNetX MNXR5630.
- ATP + D-glycerate -> 3-Phospho-D-glycerate + ADP + H+ in the cytosol. ATP:(R)-Glycerate 3-Phosphotransferase Ec:2.7.1.31, encoded by WP_000869592.1 or BCERE0011_RS06940 or BCERE0011_RS00770 or BCERE0011_RS01840 or BCERE0011_RS03615 or BCERE0011_RS10420 or BCERE0011_RS12805. MetaNetX MNXR2756.
- Isocitrate + NADP+ <-> oxalatosuccinate(3-) + H+ + NADPH in the cytosol. Isocitrate:NADP+ Oxidoreductase (Decarboxylating) Ec:1.1.1.42, encoded by BCERE0011_RS22420. KEGG R01899; MetaNetX MNXR105340.
- oxalatosuccinate(3-) + H+ -> 2-Oxoglutarate + CO2 in the cytosol. Oxalosuccinate:NADP+ Oxidoreductase (Decarboxylating) Ec:1.1.1.42, encoded by BCERE0011_RS22420. KEGG R00268; MetaNetX MNXR105305.